One subsystem of m9-EX_fer_e:2.91Context_Model (extrevaro/e-merlin), a genome-scale metabolic model of Pseudomonas putida KT2440: 7 reactions and 11 genes.
The model file names no subsystems; reactions are grouped by the subsystem or pathway that their identifiers have in BiGG, VMH, KEGG or MetaCyc, so a group may be only a fragment of its pathway.

1. Formaldehyde extrusion pump
   Formaldehyde [cytosol] + H+ [periplasm] -> Formaldehyde [extracellular space] + H+ [cytosol]
   Genes: PP_3425 and PP_3426 and PP_3427

2. Formaldehyde extrusion  pp
   Formaldehyde [cytosol] + H+ [periplasm] -> Formaldehyde [periplasm] + H+ [cytosol]
   Genes: PP_2647 or PP_3658

3. Indole 3 acetic acid export  periplasm
   H+ [periplasm] + Indole 3 acetate C10H8NO2 [cytosol] -> H+ [cytosol] + Indole 3 acetate C10H8NO2 [periplasm]
   Genes: PP_0926 or PP_3561

4. Phenylethanol extrusiont via ABC system
   ATP C10H12N5O13P3 [cytosol] + H2O [cytosol] + Phenylethyl alcohol [cytosol] -> ADP C10H12N5O10P2 [cytosol] + H+ [cytosol] + Phenylethyl alcohol [extracellular space] + Phosphate [cytosol]
   Genes: PP_2667 and PP_2668 and PP_2669

5. Toluene  transport out via proton antiport  cytosolperiplasm
   H+ [periplasm] + Toluene [cytosol] -> H+ [cytosol] + Toluene [periplasm]
   Genes: PP_3588

6. Tetracycline Efflux  MSF
   H+ [periplasm] + Tetracycline [cytosol] -> H+ [cytosol] + Tetracycline [periplasm]
   Genes: PP_3588

7. Chloramphenicol extrusion via ABC system
   ATP C10H12N5O13P3 [cytosol] + Chloramphenicol [cytosol] + H2O [cytosol] -> ADP C10H12N5O10P2 [cytosol] + Chloramphenicol [extracellular space] + H+ [cytosol] + Phosphate [cytosol]
   Genes: PP_2667 and PP_2668 and PP_2669

Genes: PP_3425, PP_3426, PP_3427, PP_2647, PP_3658, PP_0926, PP_3561, PP_2667, PP_2668, PP_2669, PP_3588

Subsystem: Transport, solvent extrusion